# Biosynthesis of secondary metabolites - Streptococcus suis SS12 (serotype 1/2) (part 2 of 2)
KEGG pathway suo01110
Organism: Streptococcus suis SS12 (serotype 1/2) (Prokaryotes > Bacteria > Bacilli > Streptococcus)
The steps and any description are KEGG's general ones. This genome's genes are matched to them by orthology.

[Further reactions]
  3-Phospho-D-glycerate <=> 3-Phospho-D-glyceroyl phosphate. ATP + 3-Phospho-D-glycerate <=> ADP + 3-Phospho-D-glyceroyl phosphate (R01512, EC 2.7.2.3). Catalysed by phosphoglycerate kinase: pgk (SSU12_0154).
  3-Phospho-D-glycerate <=> 3-Phosphonooxypyruvate. 3-Phospho-D-glycerate + NAD+ <=> 3-Phosphonooxypyruvate + NADH + H+ (R01513, EC 1.1.1.95). Catalysed by D-3-phosphoglycerate dehydrogenase / 2-oxoglutarate reductase: SSU12_0622.
  L-Serine <=> Pyruvate. L-Serine <=> Pyruvate + Ammonia (R00220, EC 4.3.1.17, 4.3.1.19). Catalysed by L-serine dehydratase: sdhB (SSU12_2085), SSU12_2086; threonine dehydratase: SSU12_1820.
  L-Serine <=> O-Phospho-L-serine. O-Phospho-L-serine + H2O <=> L-Serine + Orthophosphate (R00582, EC 3.1.3.3). Catalysed by phosphoserine phosphatase: SSU12_1394.
  O-Phospho-L-serine <=> 3-Phosphonooxypyruvate. O-Phospho-L-serine + 2-Oxoglutarate <=> 3-Phosphonooxypyruvate + L-Glutamate (R04173, EC 2.6.1.52). Catalysed by phosphoserine aminotransferase: SSU12_0620.
  L-Cystathionine <=> L-Homocysteine. L-Cystathionine + H2O <=> L-Homocysteine + Ammonia + Pyruvate (R01286, EC 4.4.1.13). Catalysed by cysteine-S-conjugate beta-lyase: SSU12_1505.
  2-(2'-Methylthio)ethylmalic acid <=> 3-(2'-Methylthio)ethylmalic acid (R08620, EC 4.2.1.170). Catalysed by 3-isopropylmalate/(R)-2-methylmalate dehydratase large subunit: SSU12_1883.
  2-Oxo-5-methylthiopentanoic acid <=> Homomethionine. 2-Oxo-5-methylthiopentanoic acid + L-Amino acid <=> Homomethionine + 2-Oxo acid (R08622, EC 2.6.1.-). Catalysed by branched-chain amino acid aminotransferase: SSU12_0717.
  L-Homocysteine <=> L-Methionine. 5-Methyltetrahydropteroyltri-L-glutamate + L-Homocysteine <=> Tetrahydropteroyltri-L-glutamate + L-Methionine (R04405, EC 2.1.1.14). Catalysed by 5-methyltetrahydropteroyltriglutamate--homocysteine methyltransferase: SSU12_1716.
  L-Homocysteine <=> L-Methionine. S-Methyl-L-methionine + L-Homocysteine <=> 2 L-Methionine (R11063, EC 2.1.1.10). Catalysed by homocysteine S-methyltransferase: mmuM (SSU12_1962).
  D-Glycerate <=> 2-Phospho-D-glycerate. D-Glycerate + ATP <=> 2-Phospho-D-glycerate + ADP (R08572, EC 2.7.1.165). Catalysed by glycerate 2-kinase: SSU12_1391.
  2-Phospho-D-glycerate <=> Phosphoenolpyruvate. 2-Phospho-D-glycerate <=> Phosphoenolpyruvate + H2O (R00658, EC 4.2.1.11). Catalysed by enolase 1/2/3: eno (SSU12_1387).
  2-Phospho-D-glycerate <=> 3-Phospho-D-glycerate (R01518, EC 5.4.2.11). Catalysed by 2,3-bisphosphoglycerate-dependent phosphoglycerate mutase: gpmA (SSU12_1587).
  Ammonia <=> Carbamoyl phosphate. ATP + Ammonia + HCO3- <=> ADP + Carbamoyl phosphate + H2O (R00150, EC 2.7.2.2). Catalysed by carbamate kinase: SSU12_0583.
  Ammonia <=> L-Glutamine. L-Glutamine + H2O <=> L-Glutamate + Ammonia (R00256, EC 6.3.5.5). Catalysed by carbamoyl-phosphate synthase large subunit: carB; carbamoyl-phosphate synthase small subunit: SSU12_0736.
  L-Proline <=> (S)-1-Pyrroline-5-carboxylate. L-Proline + NAD+ <=> (S)-1-Pyrroline-5-carboxylate + NADH + H+ (R01248, EC 1.5.1.2). Catalysed by pyrroline-5-carboxylate reductase: SSU12_0517.
  L-Proline <=> (S)-1-Pyrroline-5-carboxylate. L-Proline + NADP+ <=> (S)-1-Pyrroline-5-carboxylate + NADPH + H+ (R01251, EC 1.5.1.2). Catalysed by pyrroline-5-carboxylate reductase: SSU12_0517.
  ATP + Glycerol <=> ADP + sn-Glycerol 3-phosphate (R00847, EC 2.7.1.30). Catalysed by glycerol kinase: glpK (SSU12_0674).
  Links Glycerol and Glycerone. Glycerol + NAD+ <=> Glycerone + NADH + H+ (R01034, EC 1.1.1.6). Catalysed by glycerol dehydrogenase: gldA (SSU12_0667).
  Phosphatidate <=> CDP-diacylglycerol. CTP + Phosphatidate <=> Diphosphate + CDP-diacylglycerol (R01799, EC 2.7.7.41). Catalysed by phosphatidate cytidylyltransferase: SSU12_1899.
  Phosphatidate <=> 1-Acyl-sn-glycerol 3-phosphate. Phosphatidate + CoA <=> 1-Acyl-sn-glycerol 3-phosphate + Acyl-CoA (R02241, EC 2.3.1.51). Catalysed by 1-acyl-sn-glycerol-3-phosphate acyltransferase: SSU12_0608.
  1,2-Diacyl-sn-glycerol <=> Phosphatidate. ATP + 1,2-Diacyl-sn-glycerol <=> ADP + Phosphatidate (R02240, EC 2.7.1.107). Catalysed by diacylglycerol kinase (ATP): SSU12_1086.
  ADP <=> ATP. ATP + NDP <=> ADP + Nucleoside triphosphate (R00331, EC 2.7.4.6). Catalysed by nucleoside-diphosphate kinase: ndk (SSU12_0782).
  L-Glutamate 5-semialdehyde <=> L-Glutamyl 5-phosphate. L-Glutamate 5-semialdehyde + Orthophosphate + NADP+ <=> L-Glutamyl 5-phosphate + NADPH + H+ (R03313, EC 1.2.1.41). Catalysed by glutamate-5-semialdehyde dehydrogenase: proA (SSU12_0516).
  sn-Glycerol 3-phosphate <=> Glycerone phosphate. sn-Glycerol 3-phosphate + NAD+ <=> Glycerone phosphate + NADH + H+ (R00842, EC 1.1.1.94). Catalysed by glycerol-3-phosphate dehydrogenase (NAD(P)+): gpsA (SSU12_1976).
  sn-Glycerol 3-phosphate <=> Glycerone phosphate. sn-Glycerol 3-phosphate + NADP+ <=> Glycerone phosphate + NADPH + H+ (R00844, EC 1.1.1.94). Catalysed by glycerol-3-phosphate dehydrogenase (NAD(P)+): gpsA.
  sn-Glycerol 3-phosphate <=> Glycerone phosphate. sn-Glycerol 3-phosphate + Oxygen <=> Glycerone phosphate + Hydrogen peroxide (R00846, EC 1.1.3.21). Catalysed by alpha-glycerophosphate oxidase: SSU12_0675.
  sn-Glycerol 3-phosphate <=> 1-Acyl-sn-glycerol 3-phosphate. Acyl phosphate + sn-Glycerol 3-phosphate <=> 1-Acyl-sn-glycerol 3-phosphate + Orthophosphate (R12241, EC 2.3.1.275). Catalysed by acyl phosphate:glycerol-3-phosphate acyltransferase: SSU12_0708.
  D-Ribulose 5-phosphate <=> D-Xylulose 5-phosphate (R01529, EC 5.1.3.1). Catalysed by ribulose-phosphate 3-epimerase: SSU12_1931.
  D-Fructose 6-phosphate <=> D-Fructose 1,6-bisphosphate. ATP + D-Fructose 6-phosphate <=> ADP + D-Fructose 1,6-bisphosphate (R00756, EC 2.7.1.11). Catalysed by 6-phosphofructokinase 1: SSU12_0502.
  D-Fructose 1,6-bisphosphate <=> Glycerone phosphate + D-Glyceraldehyde 3-phosphate (R01068, EC 4.1.2.13). Catalysed by fructose-bisphosphate aldolase, class II: SSU12_0318.
  D-Glyceraldehyde 3-phosphate <=> Glycerone phosphate (R01015, EC 5.3.1.1). Catalysed by triosephosphate isomerase (TIM): tpiA (SSU12_0491).
  D-Glyceraldehyde 3-phosphate <=> 3-Phospho-D-glyceroyl phosphate. D-Glyceraldehyde 3-phosphate + Orthophosphate + NAD+ <=> 3-Phospho-D-glyceroyl phosphate + NADH + H+ (R01061, EC 1.2.1.12). Catalysed by glyceraldehyde 3-phosphate dehydrogenase (phosphorylating): plr (SSU12_0153).
  D-Glyceraldehyde 3-phosphate + D-Fructose 6-phosphate <=> D-Erythrose 4-phosphate + D-Xylulose 5-phosphate. D-Fructose 6-phosphate + D-Glyceraldehyde 3-phosphate <=> D-Erythrose 4-phosphate + D-Xylulose 5-phosphate (R01067, EC 2.2.1.1). Catalysed by transketolase: SSU12_0185, SSU12_0186, SSU12_1988.
  D-Glyceraldehyde 3-phosphate + Sedoheptulose 7-phosphate <=> D-Xylulose 5-phosphate + D-Ribose 5-phosphate. Sedoheptulose 7-phosphate + D-Glyceraldehyde 3-phosphate <=> D-Ribose 5-phosphate + D-Xylulose 5-phosphate (R01641, EC 2.2.1.1). Catalysed by transketolase: SSU12_0185, SSU12_0186, SSU12_1988.
  D-Ribose 5-phosphate <=> 5-Phospho-alpha-D-ribose 1-diphosphate. ATP + D-Ribose 5-phosphate <=> AMP + 5-Phospho-alpha-D-ribose 1-diphosphate (R01049, EC 2.7.6.1). Catalysed by ribose-phosphate pyrophosphokinase: SSU12_0022, SSU12_0982.
  D-Ribose 5-phosphate <=> D-Ribulose 5-phosphate (R01056, EC 5.3.1.6). Catalysed by ribose 5-phosphate isomerase A: SSU12_1337.
  D-Glyceraldehyde 3-phosphate + Sedoheptulose 7-phosphate <=> D-Erythrose 4-phosphate + D-Fructose 6-phosphate. Sedoheptulose 7-phosphate + D-Glyceraldehyde 3-phosphate <=> D-Erythrose 4-phosphate + D-Fructose 6-phosphate (R08575, EC 2.2.1.2). Catalysed by transaldolase: SSU12_0665.
  2-Oxoadipate <=> Glutaryl-CoA. 2-Oxoadipate + CoA + NAD+ <=> Glutaryl-CoA + CO2 + NADH + H+ (R01933, EC 1.2.1.-). Catalysed by dihydrolipoyl dehydrogenase: SSU12_1775.
  L-Arginine <=> L-Citrulline. L-Arginine + H2O <=> L-Citrulline + Ammonia (R00552, EC 3.5.3.6). Catalysed by arginine deiminase: arcA (SSU12_0580).
  Prephenate <=> 3-(4-Hydroxyphenyl)pyruvate. Prephenate + NAD+ <=> 3-(4-Hydroxyphenyl)pyruvate + CO2 + NADH + H+ (R01728, EC 1.3.1.12). Catalysed by prephenate dehydrogenase: SSU12_1162.
  Isocitrate <=> Oxalosuccinate. Isocitrate + NADP+ <=> Oxalosuccinate + NADPH + H+ (R01899, EC 1.1.1.42). Catalysed by isocitrate dehydrogenase: SSU12_1106.
  Oxalosuccinate <=> 2-Oxoglutarate. Oxalosuccinate <=> 2-Oxoglutarate + CO2 (R00268, EC 1.1.1.42). Catalysed by isocitrate dehydrogenase: SSU12_1106.
  D-Glucose 1-phosphate <=> alpha-D-Glucose 6-phosphate (R00959, EC 5.4.2.2). Catalysed by phosphoglucomutase: SSU12_0641.
  alpha-D-Glucose 6-phosphate <=> beta-D-Glucose 6-phosphate (R02739, EC 5.3.1.9). Catalysed by glucose-6-phosphate isomerase: pgi (SSU12_1985).
  beta-D-Glucose 6-phosphate <=> D-Glucono-1,5-lactone 6-phosphate. beta-D-Glucose 6-phosphate + NADP+ <=> D-Glucono-1,5-lactone 6-phosphate + NADPH + H+ (R02736, EC 1.1.1.363, 1.1.1.49). Catalysed by glucose-6-phosphate 1-dehydrogenase: SSU12_1091.
  D-Glucono-1,5-lactone 6-phosphate <=> 6-Phospho-D-gluconate. D-Glucono-1,5-lactone 6-phosphate + H2O <=> 6-Phospho-D-gluconate (R02035, EC 3.1.1.31). Catalysed by 6-phosphogluconolactonase: SSU12_1382.
  6-Phospho-D-gluconate <=> D-Ribulose 5-phosphate. 6-Phospho-D-gluconate + NADP+ <=> D-Ribulose 5-phosphate + CO2 + NADPH + H+ (R01528, EC 1.1.1.44). Catalysed by 6-phosphogluconate dehydrogenase: SSU12_1678.
  6-Phospho-D-gluconate <=> D-Ribulose 5-phosphate. 6-Phospho-D-gluconate + NAD+ <=> D-Ribulose 5-phosphate + CO2 + NADH + H+ (R10221, EC 1.1.1.343). Catalysed by 6-phosphogluconate dehydrogenase: SSU12_1678.
  beta-D-Glucose 6-phosphate <=> D-Glucono-1,5-lactone 6-phosphate. beta-D-Glucose 6-phosphate + NAD+ <=> D-Glucono-1,5-lactone 6-phosphate + NADH + H+ (R10907, EC 1.1.1.363). Catalysed by glucose-6-phosphate 1-dehydrogenase: SSU12_1091.
  alpha-D-Glucose 6-phosphate <=> beta-D-Fructose 6-phosphate (R02740, EC 5.3.1.9). Catalysed by glucose-6-phosphate isomerase: pgi.
  alpha-D-Glucose 6-phosphate <=> D-Fructose 6-phosphate (R13199, EC 5.3.1.9). Catalysed by glucose-6-phosphate isomerase: pgi.
  D-Glucose 1-phosphate <=> D-Glucose 6-phosphate (R08639, EC 5.4.2.2). Catalysed by phosphoglucomutase: SSU12_0641.
  D-Glucose 6-phosphate <=> D-Glucose. ATP + D-Glucose <=> ADP + D-Glucose 6-phosphate (R00299, EC 2.7.1.2). Catalysed by glucokinase: SSU12_0774.
  D-Glucose 6-phosphate <=> D-Fructose 6-phosphate (R00771, EC 5.3.1.9). Catalysed by glucose-6-phosphate isomerase: pgi.
  1D-myo-Inositol 3-phosphate <=> myo-Inositol. 1D-myo-Inositol 3-phosphate + H2O <=> myo-Inositol + Orthophosphate (R01187, EC 3.1.3.25). Catalysed by myo-inositol-1(or 4)-monophosphatase: SSU12_1019.
  Starch <=> D-Glucose 1-phosphate. Starch + Orthophosphate <=> Amylose + D-Glucose 1-phosphate (R02111, EC 2.4.1.1). Catalysed by glycogen phosphorylase: glgP (SSU12_0360), SSU12_1332; 4-alpha-glucanotransferase: SSU12_0359, SSU12_2051; pullulanase: SSU12_2057.
  L-Homoserine <=> O-Succinyl-L-homoserine. Succinyl-CoA + L-Homoserine <=> CoA + O-Succinyl-L-homoserine (R01777, EC 2.3.1.46). Catalysed by homoserine O-succinyltransferase/O-acetyltransferase: SSU12_1203.
  O-Succinyl-L-homoserine <=> Succinate + L-Cystathionine. O-Succinyl-L-homoserine + L-Cysteine <=> L-Cystathionine + Succinate (R03260, EC 2.5.1.48). Catalysed by cystathionine gamma-synthase: SSU12_1506.
  L-Threonine <=> Glycine. L-Threonine <=> Glycine + Acetaldehyde (R00751, EC 4.1.2.48). Catalysed by threonine aldolase: SSU12_0720.
  L-Threonine <=> 2-Oxobutanoate. L-Threonine <=> 2-Oxobutanoate + Ammonia (R00996, EC 4.3.1.19). Catalysed by threonine dehydratase: SSU12_1820.
  Aminofructose 6-phosphate <=> Iminoerythrose 4-phosphate. Aminofructose 6-phosphate + D-Ribose 5-phosphate <=> Iminoerythrose 4-phosphate + Sedoheptulose 7-phosphate (R06590, EC 2.2.1.1). Catalysed by transketolase: SSU12_0185, SSU12_0186, SSU12_1988.
  AMP <=> ADP. ATP + AMP <=> 2 ADP (R00127, EC 2.7.4.3). Catalysed by adenylate kinase: adk (SSU12_0093).
  IMP <=> 1-(5'-Phosphoribosyl)-5-formamido-4-imidazolecarboxamide. IMP + H2O <=> 1-(5'-Phosphoribosyl)-5-formamido-4-imidazolecarboxamide (R01127, EC 3.5.4.10). Catalysed by phosphoribosylaminoimidazolecarboxamide formyltransferase / IMP cyclohydrolase: purH (SSU12_0032).
  IMP <=> Xanthosine 5'-phosphate. IMP + NAD+ + H2O <=> Xanthosine 5'-phosphate + NADH + H+ (R01130, EC 1.1.1.205). Catalysed by IMP dehydrogenase: SSU12_2097.
  Xanthosine 5'-phosphate <=> Xanthine. Xanthosine 5'-phosphate + Diphosphate <=> Xanthine + 5-Phospho-alpha-D-ribose 1-diphosphate (R02142, EC 2.4.2.8). Catalysed by hypoxanthine phosphoribosyltransferase: SSU12_0014.
  Xanthosine 5'-phosphate <=> Xanthosine. Xanthosine 5'-phosphate + H2O <=> Xanthosine + Orthophosphate (R02719, EC 3.1.3.5). Catalysed by 5'-nucleotidase: SSU12_1485; 2',3'-cyclic-nucleotide 2'-phosphodiesterase / 3'-nucleotidase / 5'-nucleotidase: sntC (SSU12_0927); 5'-nucleotidase / UDP-sugar diphosphatase: SSU12_2038.
  Xanthosine <=> Xanthine. Xanthosine + Orthophosphate <=> Xanthine + alpha-D-Ribose 1-phosphate (R02297, EC 2.4.2.1). Catalysed by purine-nucleoside phosphorylase: SSU12_1334; purine-nucleoside phosphorylase: deoD (SSU12_1333).
  L-Asparagine <=> L-Aspartate. ATP + L-Aspartate + Ammonia <=> AMP + Diphosphate + L-Asparagine (R00483, EC 6.3.1.1). Catalysed by aspartate--ammonia ligase: SSU12_0429.
  L-Asparagine <=> L-Aspartate. L-Asparagine + H2O <=> L-Aspartate + Ammonia (R00485, EC 3.5.1.1). Catalysed by L-asparaginase: SSU12_0322.
  (S)-Lactate <=> Pyruvate. (S)-Lactate + NAD+ <=> Pyruvate + NADH + H+ (R00703, EC 1.1.1.27). Catalysed by L-lactate dehydrogenase: ldh (SSU12_0991).
  Ethanol <=> Acetaldehyde. Ethanol + NAD+ <=> Acetaldehyde + NADH + H+ (R00754, EC 1.1.1.1). Catalysed by acetaldehyde dehydrogenase / alcohol dehydrogenase: SSU12_0265; alcohol dehydrogenase, propanol-preferring: adhA (SSU12_0263).
  5-Phosphoribosylamine <=> 5-Phospho-alpha-D-ribose 1-diphosphate. 5-Phosphoribosylamine + Diphosphate + L-Glutamate <=> L-Glutamine + 5-Phospho-alpha-D-ribose 1-diphosphate + H2O (R01072, EC 2.4.2.14). Catalysed by amidophosphoribosyltransferase: SSU12_0029.
  L-Leucine <=> 4-Methyl-2-oxopentanoate. L-Leucine + 2-Oxoglutarate <=> 4-Methyl-2-oxopentanoate + L-Glutamate (R01090, EC 2.6.1.42). Catalysed by branched-chain amino acid aminotransferase: SSU12_0717.
  alpha-D-Glucose <=> beta-D-Glucose (R01602, EC 5.1.3.3). Catalysed by aldose 1-epimerase: SSU12_0417.
  beta-D-Glucose <=> beta-D-Glucose 6-phosphate. ATP + beta-D-Glucose <=> ADP + beta-D-Glucose 6-phosphate (R01600, EC 2.7.1.2). Catalysed by glucokinase: SSU12_0774.
  Apo-[acyl-carrier protein] <=> Acyl-carrier protein. CoA + Apo-[acyl-carrier protein] <=> Adenosine 3',5'-bisphosphate + Acyl-carrier protein (R01625, EC 2.7.8.7). Catalysed by holo-[acyl-carrier protein] synthase: acpS (SSU12_1753).
  alpha-D-Glucose <=> alpha-D-Glucose 6-phosphate. ATP + alpha-D-Glucose <=> ADP + alpha-D-Glucose 6-phosphate (R01786, EC 2.7.1.2). Catalysed by glucokinase: SSU12_0774.
  Bilirubin beta-diglucuronide <=> D-Urobilinogen. Bilirubin beta-diglucuronide + 2 H2O + 3 Reduced acceptor <=> D-Urobilinogen + 2 D-Glucuronate + 3 Acceptor (R04979, EC 3.2.1.31). Catalysed by beta-glucuronidase: uidA (SSU12_1071).
  Prunasin <=> Mandelonitrile. Prunasin + H2O <=> Mandelonitrile + D-Glucose (R02558, EC 3.2.1.21). Catalysed by beta-glucosidase: SSU12_2064, SSU12_2066.
  N6-Acetyl-LL-2,6-diaminoheptanedioate <=> LL-2,6-Diaminoheptanedioate. N6-Acetyl-LL-2,6-diaminoheptanedioate + H2O <=> Acetate + LL-2,6-Diaminoheptanedioate (R02733, EC 3.5.1.47). Catalysed by N-acetyldiaminopimelate deacetylase: SSU12_1980.
  Prunasin <=> Amygdalin. Prunasin + D-Glucose <=> Amygdalin + H2O (R02985, EC 3.2.1.21). Catalysed by beta-glucosidase: SSU12_2064, SSU12_2066.
  5-Phosphoribosylamine <=> 5'-Phosphoribosylglycinamide. ATP + 5-Phosphoribosylamine + Glycine <=> ADP + Orthophosphate + 5'-Phosphoribosylglycinamide (R04144, EC 6.3.4.13). Catalysed by phosphoribosylamine---glycine ligase: SSU12_0033.
  5'-Phosphoribosylglycinamide <=> 5'-Phosphoribosyl-N-formylglycinamide. 10-Formyltetrahydrofolate + 5'-Phosphoribosylglycinamide <=> Tetrahydrofolate + 5'-Phosphoribosyl-N-formylglycinamide (R04325, EC 2.1.2.2). Catalysed by phosphoribosylglycinamide formyltransferase 1: purN (SSU12_0031).
  5'-Phosphoribosyl-N-formylglycinamide <=> 2-(Formamido)-N1-(5'-phosphoribosyl)acetamidine. ATP + 5'-Phosphoribosyl-N-formylglycinamide + L-Glutamine + H2O <=> ADP + Orthophosphate + 2-(Formamido)-N1-(5'-phosphoribosyl)acetamidine + L-Glutamate (R04463, EC 6.3.5.3). Catalysed by phosphoribosylformylglycinamidine synthase: SSU12_0028.
  2-(Formamido)-N1-(5'-phosphoribosyl)acetamidine <=> Aminoimidazole ribotide. ATP + 2-(Formamido)-N1-(5'-phosphoribosyl)acetamidine <=> ADP + Orthophosphate + Aminoimidazole ribotide (R04208, EC 6.3.3.1). Catalysed by phosphoribosylformylglycinamidine cyclo-ligase: SSU12_0030.
  Aminoimidazole ribotide <=> 5-Carboxyamino-1-(5-phospho-D-ribosyl)imidazole. ATP + Aminoimidazole ribotide + HCO3- <=> ADP + Orthophosphate + 5-Carboxyamino-1-(5-phospho-D-ribosyl)imidazole (R07404, EC 6.3.4.18). Catalysed by 5-(carboxyamino)imidazole ribonucleotide synthase: purK (SSU12_0035).
  5-Carboxyamino-1-(5-phospho-D-ribosyl)imidazole <=> 1-(5-Phospho-D-ribosyl)-5-amino-4-imidazolecarboxylate (R07405, EC 5.4.99.18). Catalysed by 5-(carboxyamino)imidazole ribonucleotide mutase: SSU12_0034.
  1-(5-Phospho-D-ribosyl)-5-amino-4-imidazolecarboxylate <=> 1-(5'-Phosphoribosyl)-5-amino-4-(N-succinocarboxamide)-imidazole. ATP + 1-(5-Phospho-D-ribosyl)-5-amino-4-imidazolecarboxylate + L-Aspartate <=> ADP + Orthophosphate + 1-(5'-Phosphoribosyl)-5-amino-4-(N-succinocarboxamide)-imidazole (R04591, EC 6.3.2.6). Catalysed by phosphoribosylaminoimidazole-succinocarboxamide synthase: SSU12_0027.
  1-(5'-Phosphoribosyl)-5-amino-4-(N-succinocarboxamide)-imidazole <=> 1-(5'-Phosphoribosyl)-5-amino-4-imidazolecarboxamide. 1-(5'-Phosphoribosyl)-5-amino-4-(N-succinocarboxamide)-imidazole <=> Fumarate + 1-(5'-Phosphoribosyl)-5-amino-4-imidazolecarboxamide (R04559, EC 4.3.2.2). Catalysed by adenylosuccinate lyase: SSU12_0038.
  1-(5'-Phosphoribosyl)-5-amino-4-imidazolecarboxamide <=> 1-(5'-Phosphoribosyl)-5-formamido-4-imidazolecarboxamide. 10-Formyltetrahydrofolate + 1-(5'-Phosphoribosyl)-5-amino-4-imidazolecarboxamide <=> Tetrahydrofolate + 1-(5'-Phosphoribosyl)-5-formamido-4-imidazolecarboxamide (R04560, EC 2.1.2.3). Catalysed by phosphoribosylaminoimidazolecarboxamide formyltransferase / IMP cyclohydrolase: purH.
  N6-Acetyl-LL-2,6-diaminoheptanedioate <=> N-Acetyl-L-2-amino-6-oxopimelate. N6-Acetyl-LL-2,6-diaminoheptanedioate + 2-Oxoglutarate <=> N-Acetyl-L-2-amino-6-oxopimelate + L-Glutamate (R04467, EC 2.6.1.-). Catalysed by aminotransferase: SSU12_0023.
  Links Sinigrin and Sinigrin-6-phosphate. Sinigrin + Protein N(pi)-phospho-L-histidine <=> Sinigrin-6-phosphate + Protein histidine (R13791, EC 2.7.1.-). Catalysed by beta-glucoside PTS system EIICBA component: SSU12_1376.
  UDP-glucose <=> D-Glucose 1-phosphate. UTP + D-Glucose 1-phosphate <=> Diphosphate + UDP-glucose (R00289, EC 2.7.7.9). Catalysed by UTP--glucose-1-phosphate uridylyltransferase: SSU12_1977.
  D-Fructose <=> D-Fructose 6-phosphate. ATP + D-Fructose <=> ADP + D-Fructose 6-phosphate (R00760, EC 2.7.1.4). Catalysed by fructokinase: SSU12_1756.
  Sucrose <=> D-Fructose. Sucrose + H2O <=> D-Fructose + D-Glucose (R00801, EC 3.2.1.26). Catalysed by beta-fructofuranosidase: SSU12_1233, SSU12_1758.
  Enzyme N6-(dihydrolipoyl)lysine + NAD+ <=> Enzyme N6-(lipoyl)lysine + NADH + H+ (R07618, EC 1.8.1.4). Catalysed by dihydrolipoyl dehydrogenase: SSU12_1775.
  Sinigrin-6-phosphate + H2O <=> Allyl isothiocyanate + Sulfate + D-Glucose 6-phosphate (R13792, EC 3.2.1.86). Catalysed by 6-phospho-beta-glucosidase: SSU12_0180, SSU12_1375, SSU12_2010.

[Other genes on the map]
  SSU12_0025: putative glycerol-3-phosphate acyltransferase PlsX [K03621; EC 2.3.1.274]

[Modules complete in this genome]
  Valine/isoleucine biosynthesis, pyruvate => valine / 2-oxobutanoate => isoleucine (M00019)
  Cysteine biosynthesis, serine => cysteine (M00021)
  C10-C20 isoprenoid biosynthesis, bacteria (M00364)
  Threonine biosynthesis, aspartate => homoserine => threonine (M00018)
  Leucine biosynthesis, 2-oxoisovalerate => 2-oxoisocaproate (M00432)
  dTDP-L-Rha biosynthesis, Glc-1P => dTDP-L-Rha (M00793)

[Related pathways]
  Glycolysis / Gluconeogenesis; Citrate cycle (TCA cycle); Pentose phosphate pathway; Ascorbate and aldarate metabolism; Ubiquinone and other terpenoid-quinone biosynthesis; Arginine biosynthesis; Purine metabolism; Alanine, aspartate and glutamate metabolism; Glycine, serine and threonine metabolism; Monobactam biosynthesis; Cysteine and methionine metabolism; Valine, leucine and isoleucine degradation; Valine, leucine and isoleucine biosynthesis; Lysine biosynthesis; Carbapenem biosynthesis; Tryptophan metabolism; Phenylalanine, tyrosine and tryptophan biosynthesis; Novobiocin biosynthesis; Cyanoamino acid metabolism; Starch and sucrose metabolism; Streptomycin biosynthesis; Polyketide sugar unit biosynthesis; Acarbose and validamycin biosynthesis; Glycerophospholipid metabolism; Glyoxylate and dicarboxylate metabolism; Butanoate metabolism; Riboflavin metabolism; Pantothenate and CoA biosynthesis; Terpenoid backbone biosynthesis; Biosynthesis of various plant secondary metabolites
